finalModels (diCenzo-GC/S_meliloti_pSymA_swapping): genome-scale metabolic model of an organism or community that the file does not name
File finalModels.mat in the GitHub repository diCenzo-GC/S_meliloti_pSymA_swapping.

The model has 1828 reactions, 1579 metabolites and 1575 genes. Metabolites by compartment: cytosol 1311, extracellular space 268.
The model file names no subsystems; reactions are grouped by the subsystem or pathway that their identifiers have in BiGG, VMH, KEGG or MetaCyc, so a group may be only a fragment of its pathway.

Subsystems (reactions, genes):
- Reactions with no subsystem: 453, 366
- Exchange and demand reactions: 292, 0
- Transport: 228, 437
- Purine metabolism: 72, 104
- Pyrimidine metabolism: 50, 40
- Porphyrin and chlorophyll metabolism: 44, 32
- Fatty acid biosynthesis: 38, 37
- Glycine, serine and threonine metabolism: 32, 57
- Arginine and proline metabolism: 31, 34
- Valine, leucine and isoleucine degradation: 25, 25
- Aminoacyl-tRNA biosynthesis: 21, 22
- Glyoxylate and dicarboxylate metabolism: 20, 42
- Pentose phosphate pathway: 20, 33
- Phenylalanine, tyrosine and tryptophan biosynthesis: 19, 20
- Glycolysis / Gluconeogenesis: 19, 32
- Lipopolysaccharide biosynthesis: 18, 8
- Fatty acid elongation: 18, 12
- Cysteine and methionine metabolism: 17, 17
- Pentose and glucuronate interconversions: 16, 21
- Alanine, aspartate and glutamate metabolism: 16, 37
- Amino sugar and nucleotide sugar metabolism: 16, 24
- Histidine metabolism: 16, 25
- Galactose metabolism: 15, 22
- Nicotinate and nicotinamide metabolism: 14, 16
- Ubiquinone and other terpenoid-quinone biosynthesis: 14, 13
- Vitamin B6 metabolism: 13, 11
- Folate biosynthesis: 13, 10
- Citrate cycle (TCA cycle): 12, 10
- Terpenoid backbone biosynthesis: 12, 6
- Pantothenate and CoA biosynthesis: 11, 10
- Starch and sucrose metabolism: 10, 9
- Lysine biosynthesis: 10, 8
- Pyruvate metabolism: 10, 16
- Valine, leucine and isoleucine biosynthesis: 9, 6
- One carbon pool by folate: 9, 14
- Riboflavin metabolism: 9, 7
- Fructose and mannose metabolism: 8, 11
- Benzoate degradation: 7, 9
- Streptomycin biosynthesis: 7, 15
- Thiamine metabolism: 7, 7
- Methane metabolism: 7, 12
- Nitrogen metabolism: 7, 17
- Lysine degradation: 6, 8
- Glycerolipid metabolism: 6, 19
- Phenylalanine metabolism: 6, 11
- Glycerophospholipid metabolism: 6, 7
- Inositol phosphate metabolism: 6, 7
- Peptidoglycan biosynthesis: 6, 4
- Propanoate metabolism: 6, 6
- Glutathione metabolism: 6, 11
- Fatty Acid Degradation: 5, 13
- Carbon fixation in photosynthetic organisms: 5, 13
- Ascorbate and aldarate metabolism: 5, 2
- Tyrosine metabolism: 5, 4
- beta-Alanine metabolism: 4, 5
- Biotin metabolism: 4, 4
- L-idonate degradation: 3, 3
- Naphthalene degradation: 3, 1
- Carotenoid biosynthesis: 3, 1
- D-Glutamine and D-glutamate metabolism: 3, 3
- D-Alanine metabolism: 3, 4
- Sulfur metabolism: 3, 3
- Taurine and hypotaurine metabolism: 2, 2
- Butanoate metabolism: 2, 7
- superpathway of chorismate metabolism: 2, 1
- Synthesis and degradation of ketone bodies: 2, 2
- Tryptophan metabolism: 2, 2
- long-chain fatty acid activation: 2, 4
- Butirosin and neomycin biosynthesis: 2, 1
- glycerol-3-phosphate to cytochrome bo oxidase electron transfer: 2, 1
- Cyanoamino acid metabolism: 2, 2
- Phosphonate and phosphinate metabolism: 2, 2
- (aminomethyl)phosphonate degradation: 2, 2
- Lipid A-core biosynthesis (E. coli K-12): 2, 0
- superpathway of fatty acid biosynthesis II (plant): 2, 3
- Polycyclic aromatic hydrocarbon degradation: 1, 1
- pentose phosphate pathway (oxidative branch) I: 1, 1
- superoxide radicals degradation: 1, 2
- trehalose biosynthesis I: 1, 1
- Aminobenzoate degradation: 1, 2
- Selenocompound metabolism: 1, 1
- Dioxin degradation: 1, 1
- Biosynthesis of siderophore group nonribosomal peptides: 1, 1
- catechol degradation to beta-ketoadipate: 1, 1
- L-valine degradation I: 1, 1
- superpathway of (Kdo)2-lipid A biosynthesis: 1, 2
- superpathway of phospholipid biosynthesis I (bacteria): 1, 2
- ATP biosynthesis: 1, 10
- aerobic respiration I (cytochrome c): 1, 2
- L-lysine biosynthesis I: 1, 5
- superpathway of histidine, purine, and pyrimidine biosynthesis: 1, 1
- choline-O-sulfate degradation: 1, 1
- Carbon fixation pathways in prokaryotes: 1, 4
- aminopropanol phosphate biosynthesis II: 1, 0
- Tropane, piperidine and pyridine alkaloid biosynthesis: 1, 0
- molybdenum cofactor biosynthesis: 1, 3
- superpathway of trimethylamine degradation: 1, 1
- succinoglycan biosynthesis: 1, 1

Biomass reaction Bulk soil biomass reaction: 0.0001 CoA + 0.0001 NADH + 0.0001 NAD + 0.0001 NADP + 0.0001 NADPH + 0.0001 Pyridoxal phosphate + 0.0001 Mg + 0.0001 fe3 + 0.0001 Fe2+ + 0.0001 K+ + 0.0001 Zn2+ + 0.0177509 Peptidoglycan polymer (n subunits) + 0.0001 Ubiquinone-8 + 0.0001 GSH + 5.2742e-05 Spermidine + 0.0001 Mn2+ + 0.0001 Tetrahydrofolate + 0.0001 FAD + 0.0001 FADH2 + 0.0001 TPP + 0.0128985 Phosphatidylglycerol dioctadec-11-enoyl + 0.0001 5-10-Methylenetetrahydrofolate + 0.000263561 Putrescine + 0.0001 PAN + 0.02467 Glycogen + 0.0001 Calomide + 0.0001 Co2+ + 0.0001 Folate + 0.00330731 1,2-Diacyl-sn-glycerol dioctadec-11-enoyl + 0.0001 Riboflavin + 0.0435245 phosphatidylethanolamine dioctadec-11-enoyl + 0.0001 Na+ + 0.0001 BIOT + 0.0001 Holo-[carboxylase] + 0.0001 Oxidized glutathione + 0.0001 Ca2+ + 0.00718533 core oligosaccharide lipid A + 0.00272529 cardiolipin tetraoctadec-11-enoyl + 0.0973693 Lecithin + 0.0033778 Ornithine lipid + 1.02219 Poly-beta-hydroxybutyrate + 0.0249187 n subunits low molecular weight succinoglycan + 0.00622968 n subunits high molecular weight succinoglycan + 0.000906123 DNA + 0.00229662 RNA + 0.000454581 Protein => 0.0177509 Peptidoglycan polymer (n-1 subunits) + 0.02467 glycogen(n-1) + Biomass + 1.02219 ((R)-3-Hydroxybutanoyl)(n-2) + 0.0249187 n-1 subunits low molecular weight succinoglycan + 0.00622968 n-1 subunits high molecular weight succinoglycan

Biomass reaction Rhizosphere soil biomass reaction: 0.0177509 Peptidoglycan polymer (n subunits) + 5.2742e-05 Spermidine + 0.0128985 Phosphatidylglycerol dioctadec-11-enoyl + 0.000263561 Putrescine + 0.02467 Glycogen + 0.00330731 1,2-Diacyl-sn-glycerol dioctadec-11-enoyl + 0.0435245 phosphatidylethanolamine dioctadec-11-enoyl + 0.00718533 core oligosaccharide lipid A + 0.00272529 cardiolipin tetraoctadec-11-enoyl + 0.0973693 Lecithin + 0.0033778 Ornithine lipid + 1.02219 Poly-beta-hydroxybutyrate + 0.0498374 n subunits low molecular weight succinoglycan + 0.0124594 n subunits high molecular weight succinoglycan + 0.000906123 DNA + 0.00229662 RNA + 0.000454581 Protein + 0.000892701 Nod factor => 0.0177509 Peptidoglycan polymer (n-1 subunits) + 0.02467 glycogen(n-1) + Biomass + 1.02219 ((R)-3-Hydroxybutanoyl)(n-2) + 0.0498374 n-1 subunits low molecular weight succinoglycan + 0.0124594 n-1 subunits high molecular weight succinoglycan